Ubiquinone and other terpenoid-quinone biosynthesis in Staphylococcus aureus M0831
Subsystem of AGORA2 Staphylococcus aureus M0831, a genome-scale metabolic model of Staphylococcus aureus M0831, version 2.01. It holds 24 reactions and 11 genes.

- 4-hydroxybenzoate + all-trans-Octaprenyl diphosphate → 3-Octaprenyl-4-hydroxybenzoate + Diphosphate in the cytosol. Hydroxybenzoate octaprenyltransferase (EC 2.5.1.39), no gene assigned.
- 3-Octaprenyl-4-hydroxybenzoate + proton → 2-Octaprenylphenol + Carbon dioxide in the cytosol. Octaprenyl-hydroxybenzoate decarboxylase (EC 4.1.1.-), no gene assigned.
- 2-Octaprenylphenol + 2 ATP + 3 Water + Nicotinamide adenine dinucleotide → 2-Octaprenyl-6-hydroxyphenol + 2 ADP + 3 proton + Nicotinamide adenine dinucleotide - reduced + 2 hydrogenphosphate in the cytosol. 2-Octaprenylphenol hydroxylase (anaerobic), no gene assigned.
- 2-Octaprenyl-6-hydroxyphenol + S-Adenosyl-L-methionine → 2-Octaprenyl-6-methoxyphenol + S-Adenosyl-L-homocysteine + proton in the cytosol. 2-octaprenyl-6-hydroxyphenol methylase (EC 2.1.1.222, 2.1.1.64), no gene assigned.
- 2-Octaprenyl-6-methoxyphenol + 2 ATP + 3 Water + Nicotinamide adenine dinucleotide → 2-Octaprenyl-6-methoxy-1,4-benzoquinol + 2 ADP + 3 proton + Nicotinamide adenine dinucleotide - reduced + 2 hydrogenphosphate in the cytosol. 2-octaprenyl-6-methoxyphenol hydroxylase (anaerobic) (EC 1.14.13.-), no gene assigned.
- 2-Octaprenyl-6-methoxy-1,4-benzoquinol + S-Adenosyl-L-methionine → 2-Octaprenyl-3-methyl-6-methoxy- 1,4-benzoquinol + S-Adenosyl-L-homocysteine + proton in the cytosol. 2-Octaprenyl-6-methoxy-benzoquinol methylase (EC 2.1.1.201), no gene assigned.
- 2-Octaprenyl-3-methyl-6-methoxy- 1,4-benzoquinol + 2 ATP + 3 Water + Nicotinamide adenine dinucleotide → 2-Octaprenyl-3-methyl-5-hydroxy-6-methoxy-1,4-benzoquinol + 2 ADP + 3 proton + Nicotinamide adenine dinucleotide - reduced + 2 hydrogenphosphate in the cytosol. 2-Octaprenyl-3-methyl-6-methoxy-1,4-benzoquinol hydroxylase (anaerobic) (EC 1.14.13.-), no gene assigned.
- 2-Octaprenyl-3-methyl-5-hydroxy-6-methoxy-1,4-benzoquinol + S-Adenosyl-L-methionine → S-Adenosyl-L-homocysteine + proton + Ubiquinol-8 in the cytosol. 3-Dimethylubiquinonol 3-methyltransferase (EC 2.1.1.64), no gene assigned.
- S-Adenosyl-L-homocysteine + Menaquinol 7 + Nicotinamide adenine dinucleotide phosphate → 2-Demethylmenaquinone 7 + S-Adenosyl-L-methionine + Nicotinamide adenine dinucleotide phosphate - reduced in the cytosol. S-adenosylmethione,2-demthylmenaquinone methyltransferase (menaquinone 7), no gene assigned.
- 2-Demethylmenaquinone 7 + Carbon dioxide + Nicotinamide adenine dinucleotide - reduced + Diphosphate → 1,4-Dihydroxy-2-naphthoate + all-trans-Heptaprenyl diphosphate + Nicotinamide adenine dinucleotide in the cytosol. 1,4-dihydroxy-2-naphthoate polyprenyltransferase (EC 2.5.1.74), no gene assigned.
- 1,4-Dihydroxy-2-naphthoate + all-trans-Octaprenyl diphosphate → 2-Demethylmenaquinone 8 + Carbon dioxide + proton + Diphosphate in the cytosol. 1,4-dihydroxy-2-naphthoate octaprenyltransferase, encoded by 1213728.3.468.peg.
- 2-Demethylmenaquinone 8 + S-Adenosyl-L-methionine ⇌ S-Adenosyl-L-homocysteine + proton + Menaquinone 8 in the cytosol. S-adenosylmethione:2-demthylmenaquinone methyltransferase (menaquinone 8), encoded by 1213728.3.987.peg or 1213728.3.2533.peg.
- 1,4-Dihydroxy-2-naphthoate + proton + all-trans-Octaprenyl diphosphate → 2-Demethylmenaquinol 8 + Carbon dioxide + Diphosphate in the cytosol. 1,4-dihydroxy-2-naphthoate octaprenyltransferase (EC 2.5.1.74), no gene assigned.
- 2-Demethylmenaquinol 8 + S-Adenosyl-L-methionine → S-Adenosyl-L-homocysteine + proton + Menaquinol 8 in the cytosol. S-adenosylmethione:2-demthylmenaquinole methyltransferase (menaquinone 8) (EC 2.1.1.163), no gene assigned.
- 2-Oxoglutarate + proton + Isochorismate ⇌ 2-Succinyl-6-hydroxy-2,4-cyclohexadiene-1-carboxylate + Carbon dioxide + Pyruvate in the cytosol. 2 succinyl 6 hydroxy 2 4 cyclohexadiene 1 carboxylate synthase (EC 4.2.99.20, 2.2.1.9), no gene assigned.
- 2-Succinyl-6-hydroxy-2,4-cyclohexadiene-1-carboxylate → Water + o-Succinylbenzoate in the cytosol. O-succinylbenzoate-CoA synthase (EC 4.2.1.-), encoded by 1213728.3.1369.peg.
- ATP + Coenzyme A + o-Succinylbenzoate → AMP + Diphosphate + O-Succinylbenzoyl-CoA in the cytosol. o-succinylbenzoate-CoA ligase (EC 6.2.1.26), encoded by 1213728.3.1370.peg.
- proton + O-Succinylbenzoyl-CoA → 1,4-Dihydroxy-2-naphthoyl-CoA + Water in the cytosol. 1,4-dihydroxy-2-naphthoyl-CoA synthase, encoded by B464_RS05870.
- 1,4-Dihydroxy-2-naphthoyl-CoA + Water → Coenzyme A + 1,4-Dihydroxy-2-naphthoate + proton in the cytosol. 1,4-dihydroxy-2-naphthoyl-CoA hydrolase, encoded by 1213728.3.369.peg.
- O-Succinylbenzoyl-CoA → Coenzyme A + 1,4-Dihydroxy-2-naphthoate in the cytosol. naphthoate synthase (EC 4.1.3.36), encoded by 1213728.3.472.peg.
- 4-hydroxybenzoate + Pyruvate ⇌ chorismate in the cytosol. 4-hydroxybenzoate:pyruvate ligase, reversible, no gene assigned.
- chorismate ⇌ Isochorismate in the cytosol. isochorismate synthase (EC 5.4.99.6), encoded by 1213728.3.469.peg.
- 2-Oxoglutarate + proton + Isochorismate → 2-Succinyl-5-enolpyruvyl-6-hydroxy-3-cyclohexene-1-carboxylate + Carbon dioxide in the cytosol. 2-succinyl-5-enolpyruvyl-6-hydroxy-3-cyclohexene-1-carboxylic-acid synthase (EC 2.2.1.9), encoded by 1213728.3.470.peg.
- 2-Succinyl-5-enolpyruvyl-6-hydroxy-3-cyclohexene-1-carboxylate → 2-Succinyl-6-hydroxy-2,4-cyclohexadiene-1-carboxylate + Pyruvate in the cytosol. 2-succinyl-6-hydroxy-2,4-cyclohexadiene-1-carboxylate synthase (EC 4.2.99.20), encoded by 1213728.3.471.peg.

Genes: 1213728.3.987.peg, 1213728.3.2533.peg, 1213728.3.468.peg, B464_RS05870, 1213728.3.469.peg, 1213728.3.369.peg, 1213728.3.472.peg, 1213728.3.470.peg, 1213728.3.471.peg, 1213728.3.1370.peg, 1213728.3.1369.peg